Carnitine shuttle (peroxisomal) in Homo sapiens
Subsystem of blankName (saracardoso/Metabolic_Models), a genome-scale metabolic model of Homo sapiens. It holds 8 reactions and 7 genes.

1. MAR03027
   L-carnitine [cytosol] + malonyl-carnitin [peroxisome] => L-carnitine [peroxisome] + malonyl-carnitin [cytosol]
   Evidence: PMID 14598172, 18406340, 6361812, 8132483, 1735445, 1988962, 2351134, 2355017, 7892212
   MetaNetX MNXR105420 Closed in the default model.

2. MAR03029
   L-carnitine [cytosol] + O-acetylcarnitine [peroxisome] <=> L-carnitine [peroxisome] + O-acetylcarnitine [cytosol]
   Genes: CRAT
   Evidence: PMID 14598172, 1735445, 18406340, 1988962, 2351134, 2355017, 6361812, 7892212, 8132483
   MetaNetX MNXR96898

3. MAR03030, EC 2.3.1.7
   CoA + O-acetylcarnitine <=> acetyl-CoA + L-carnitine  (peroxisome)
   Genes: CRAT
   Evidence: PMID 2351134, 12562770, 14598172, 2351134, 6361812, 8132483
   KEGG R02396; MetaNetX MNXR96926

4. MAR03035
   L-carnitine [cytosol] + O-propanoylcarnitine [peroxisome] <=> L-carnitine [peroxisome] + O-propanoylcarnitine [cytosol]
   Genes: SLC25A20 or SLC25A29
   MetaNetX MNXR96897

5. MAR03037, EC 2.3.1.137
   CoA + O-propanoylcarnitine <=> L-carnitine + propanoyl-CoA  (peroxisome)
   Genes: CRAT
   Evidence: PMID 2351134, 12562770
   MetaNetX MNXR124918

6. MAR03028, EC 2.3.1.21
   CoA + malonyl-carnitin => L-carnitine + malonyl-CoA  (peroxisome)
   Genes: CPT1A or CPT1C or CPT1B
   Evidence: PMID 1735445, 1988962, 2355017, 6361812, 7892212
   KEGG R01923; MetaNetX MNXR105343, MNXR107232 Closed in the default model.

7. MAR03033
   L-carnitine [cytosol] + L-octanoylcarnitine [peroxisome] => L-carnitine [peroxisome] + L-octanoylcarnitine [cytosol]
   Genes: SLC25A20 or SLC25A29
   Evidence: PMID 14598172, 18406340, 6361812, 8132483, 1735445, 1988962, 2351134, 2355017, 7892212
   MetaNetX MNXR105416 Closed in the default model.

8. MAR03034, EC 2.3.1.137
   CoA + L-octanoylcarnitine => L-carnitine + octanoyl-CoA  (peroxisome)
   Genes: CROT
   Evidence: PMID 1735445, 1988962, 2355017, 6361812, 7892212
   KEGG R03779; MetaNetX MNXR108416, MNXR96425 Closed in the default model.

Genes: CPT1A, CPT1C, CPT1B, CRAT, SLC25A20, SLC25A29, CROT